Stanieria-Cyanosphaera (paromita98/RECONSTRUCTION-OF-GENOME-SCALE-METABOLIC-MODEL): 4-hydroxyacetophenone degradation
Organism: Stanieria cyanosphaera
4 reactions and 3 genes.

1. 4-Hydroxymuconic-semialdehyde:NAD+ oxidoreductase (rxn03551_c0), EC 1.2.1.61
   H2O + NAD + 4-Hydroxymuconic semialdehyde → 2 H+ + NADH + Maleylacetate  (cytosol)
   Genes: NC_019748_1_2866411_2867820 or NC_019748_1_561529_562899

2. 3-oxoadipate:NAD+ oxidoreductase (rxn02141_c0), EC 1.3.1.32
   H+ + NADH + Maleylacetate → NAD + 3-Oxoadipate  (cytosol)
   Genes: NC_019748_1_2866264_2867790 or NC_019748_1_561529_562899

3. 3-oxoadipate:NADP+ oxidoreductase (rxn02142_c0), EC 1.3.1.32
   H+ + NADPH + Maleylacetate → NADP + 3-Oxoadipate  (cytosol)
   Genes: NC_019748_1_2866264_2867790 or NC_019748_1_561529_562899

4. maleylacetate reductase (rxn16086_c0), EC 1.3.1.32
   H+ + NADH + 5-Methylmaleylacetate → NAD + 2-Methyl-3-oxoadipate  (cytosol)
   Genes: NC_019748_1_2866264_2867790 or NC_019748_1_561529_562899